Cardiolipin Biosynthesis CL(i-13:0/14:0/a-15:0/i-17:0) (PW316256)

Organism: Mus musculus
Category: Metabolic
Propagated by homology from PW233204

Summary:
Cardiolipin (CL) is an important component of the inner mitochondrial membrane where it constitutes about 20% of the total lipid composition. It is essential for the optimal function of numerous enzymes that are involved in mitochondrial energy metabolism (Wikipedia). Cardiolipin biosynthesis occurs mainly in the mitochondria, but there also exists an alternative synthesis route for CDP-diacylglycerol that takes place in the endoplasmic reticulum. This second route may supplement this pathway. All membrane-localized enzymes are coloured dark green in the image. First, dihydroxyacetone phosphate (or glycerone phosphate) from glycolysis is used by the cytosolic enzyme glycerol-3-phosphate dehydrogenase [NAD(+)] to synthesize sn-glycerol 3-phosphate. Second, the mitochondrial outer membrane enzyme glycerol-3-phosphate acyltransferase esterifies an acyl-group to the sn-1 position of sn-glycerol 3-phosphate to form 1-acyl-sn-glycerol 3-phosphate (lysophosphatidic acid or LPA). Third, the enzyme 1-acyl-sn-glycerol-3-phosphate acyltransferase converts LPA into phosphatidic acid (PA or 1,2-diacyl-sn-glycerol 3-phosphate) by esterifying an acyl-group to the sn-2 position of the glycerol backbone. PA is then transferred to the inner mitochondrial membrane to continue cardiolipin synthesis. Fourth, magnesium-dependent phosphatidate cytidylyltransferase catalyzes the conversion of PA into CDP-diacylglycerol. Fifth, CDP-diacylglycerol--glycerol-3-phosphate 3-phosphatidyltransferase synthesizes phosphatidylglycerophosphate (PGP). Sixth, phosphatidylglycerophosphatase and protein-tyrosine phosphatase dephosphorylates PGP to form phosphatidylglycerol (PG). Last, cardiolipin synthase catalyzes the synthesis of cardiolipin by transferring a phosphatidyl group from a second CDP-diacylglycerol to PG. It requires a divalent metal cation cofactor.

Reactions among these elements:
1. Dihydroxyacetone phosphate + NADH => Glycerol 3-phosphate + NAD; catalysed by Glycerol-3-phosphate dehydrogenase [NAD(+)], cytoplasmic (Gpd1)
2. Isotridecanoyl-CoA + Glycerol 3-phosphate => Coenzyme A + LysoPA(i-13:0/0:0); catalysed by Glycerol-3-phosphate acyltransferase

Proteins:
Glycerol-3-phosphate dehydrogenase [NAD(+)], cytoplasmic (Gpd1, P13707); Glycerol-3-phosphate dehydrogenase [NAD(+)], cytoplasmic (Gpd1, Q5DTS5); 1-Acyl-sn-glycerol-3-phosphate acyltransferase epsilon (Agpat5, Q9D1E8); 1-acyl-sn-glycerol-3-phosphate acyltransferase epsilon (Agpat5, Q8CGN6); Phosphatidate cytidylyltransferase 2 (Cds2, Q99L43); Phosphatidate cytidylyltransferase 2 (Cds2, Q6NSU1); CDP-diacylglycerol--glycerol-3-phosphate 3-phosphatidyltransferase, mitochondrial (Pgs1, Q8BHF7); CDP-diacylglycerol--glycerol-3-phosphate 3-phosphatidyltransferase, mitochondrial (Pgs1, Q8R4R7); Phosphatidylglycerophosphatase and protein-tyrosine phosphatase 1 (Ptpmt1, Q66GT5); Phosphatidylglycerophosphatase and protein-tyrosine phosphatase 1 (Ptpmt1, Q9D622); Glycerol-3-phosphate acyltransferase; Cardiolipin synthase

Genes in the diagram:
Gpam, Crls1

Metabolites:
CDP-DG(a-15:0/i-17:0); Coenzyme A; Cytidine monophosphate; Cytidine triphosphate; Dihydroxyacetone phosphate; Glycerol 3-phosphate; Hydrogen Ion; Isotridecanoyl-CoA; LysoPA(i-13:0/0:0); NAD; NADH; PG(16:0/16:0); Phosphate; Pyrophosphate; Tetradecanoyl-CoA ; Water